Cardiolipin Biosynthesis CL(16:1(9Z)/20:0/20:4(5Z,8Z,11Z,14Z)/20:4(5Z,8Z,11Z,14Z)) (SMP0084335, PW085353)

Organism: Caenorhabditis elegans
Category: Metabolite Pathway / Metabolic

Description:
Cardiolipin (CL) is an important component of the inner mitochondrial membrane where it constitutes about 20% of the total lipid composition. It is essential for the optimal function of numerous enzymes that are involved in mitochondrial energy metabolism (Wikipedia). Cardiolipin biosynthesis occurs mainly in the mitochondria, but there also exists an alternative synthesis route for CDP-diacylglycerol that takes place in the endoplasmic reticulum. This second route may supplement this pathway. All membrane-localized enzymes are coloured dark green in the image. First, dihydroxyacetone phosphate (or glycerone phosphate) from glycolysis is used by the cytosolic enzyme glycerol-3-phosphate dehydrogenase [NAD(+)] to synthesize sn-glycerol 3-phosphate. Second, the mitochondrial outer membrane enzyme glycerol-3-phosphate acyltransferase esterifies an acyl-group to the sn-1 position of sn-glycerol 3-phosphate to form 1-acyl-sn-glycerol 3-phosphate (lysophosphatidic acid or LPA). Third, the enzyme 1-acyl-sn-glycerol-3-phosphate acyltransferase converts LPA into phosphatidic acid (PA or 1,2-diacyl-sn-glycerol 3-phosphate) by esterifying an acyl-group to the sn-2 position of the glycerol backbone. PA is then transferred to the inner mitochondrial membrane to continue cardiolipin synthesis. Fourth, magnesium-dependent phosphatidate cytidylyltransferase catalyzes the conversion of PA into CDP-diacylglycerol. Fifth, CDP-diacylglycerol--glycerol-3-phosphate 3-phosphatidyltransferase synthesizes phosphatidylglycerophosphate (PGP). Sixth, phosphatidylglycerophosphatase and protein-tyrosine phosphatase dephosphorylates PGP to form phosphatidylglycerol (PG). Last, cardiolipin synthase catalyzes the synthesis of cardiolipin by transferring a phosphatidyl group from a second CDP-diacylglycerol to PG.

Proteins:
Probable glycerol-3-phosphate dehydrogenase 2 (gpdh-2, P34517); Probable cardiolipin synthase (CMP-forming) (crls-1, O01916); Uncharacterized protein (F13D11.3, Q19388); CDP-diacylglycerol--glycerol-3-phosphate 3-phosphatidyltransferase (pgs-1, Q9BL79); Phosphatidate cytidylyltransferase (cdgs-1, P53439); Putative 1-acyl-sn-glycerol-3-phosphate acyltransferase acl-1 (acl-1, Q93841); Probable glycerol-3-phosphate acyltransferase, mitochondrial (acl-6, Q22949)

Metabolites:
CDP-DG(16:1(9Z)/20:0); CDP-DG(20:4(5Z,8Z,11Z,14Z)/20:4(5Z,8Z,11Z,14Z)); CL(16:1(9Z)/20:0/20:4(5Z,8Z,11Z,14Z)/20:4(5Z,8Z,11Z,14Z)); Coenzyme A; Cytidine monophosphate; Cytidine triphosphate; Dihydroxyacetone phosphate; Eicosanoyl-CoA; Glycerol 3-phosphate; Hydrogen Ion; LPA(16:1(9Z)/0:0); NAD; NADH; PA(16:1(9Z)/20:0); PG(16:1(9Z)/20:0); PGP(16:1(9Z)/20:0); Palmitoleyl-CoA; Phosphate; Pyrophosphate; Water

Steps:
1. NADH + Dihydroxyacetone phosphate + Hydrogen Ion => NAD + Glycerol 3-phosphate; catalysed by Glycerol-3-phosphate dehydrogenase [NAD(+)], cytoplasmic (gpdh-2)
2. Palmitoleyl-CoA + Glycerol 3-phosphate => Coenzyme A + LPA(16:1(9Z)/0:0); catalysed by Probable glycerol-3-phosphate acyltransferase, mitochondrial (acl-6)
3. Eicosanoyl-CoA + LPA(16:1(9Z)/0:0) => Coenzyme A + PA(16:1(9Z)/20:0); catalysed by Putative 1-acyl-sn-glycerol-3-phosphate acyltransferase acl-1 (acl-1)
4. Transport: PA(16:1(9Z)/20:0) [Mitochondrial Outer Membrane] => PA(16:1(9Z)/20:0) [Mitochondrial Inner Membrane]
5. Cytidine triphosphate + PA(16:1(9Z)/20:0) => CDP-DG(16:1(9Z)/20:0) + Pyrophosphate; catalysed by Phosphatidate cytidylyltransferase (cdgs-1); EC 2.7.7.41
6. CDP-DG(16:1(9Z)/20:0) + Glycerol 3-phosphate => Cytidine monophosphate + PGP(16:1(9Z)/20:0); catalysed by CDP-diacylglycerol--glycerol-3-phosphate 3-phosphatidyltransferase (pgs-1); EC 2.7.8.5
7. Water + PGP(16:1(9Z)/20:0) => Phosphate + PG(16:1(9Z)/20:0); catalysed by Uncharacterized protein (F13D11.3)
8. CDP-DG(20:4(5Z,8Z,11Z,14Z)/20:4(5Z,8Z,11Z,14Z)) + PG(16:1(9Z)/20:0) => Cytidine monophosphate + CL(16:1(9Z)/20:0/20:4(5Z,8Z,11Z,14Z)/20:4(5Z,8Z,11Z,14Z)); catalysed by Probable cardiolipin synthase (CMP-forming) (crls-1)

Linked pathways:
Glycolysis via Dihydroxyacetone phosphate

References:
PMID 22409430, PMID 28978773, PMID 26121959, PMID 7906398, PMID 9851916, PMID 24449268